A KEGG organism pathway
Organism: Burkholderia sp. CCGE1001 (Prokaryotes > Bacteria > Betaproteobacteria > Burkholderia)
Projected from a reference pathway through KEGG orthologs, so not all of it need apply to this organism.

[Genes]
- BC1001_1256: histidine ammonia-lyase [K01745; EC 4.3.1.3]
- BC1001_2686: Histidine ammonia-lyase [K01745; EC 4.3.1.3]
- BC1001_5573: phenylalanine/histidine ammonia-lyase [K01745; EC 4.3.1.3]
- BC1001_1561: hopanoid biosynthesis associated glycosyl transferase protein HpnI
- BC1001_1566: hopanoid biosynthesis associated glycosyl transferase protein HpnI

Name of this pathway: Cornified envelope formation - Burkholderia sp. CCGE1001
KEGG pathway bug04382
Class: Organismal Systems > Development and regeneration
